Glycine, serine, alanine, and threonine metabolism in Enterococcus faecium E1007
Subsystem of AGORA2 Enterococcus faecium E1007, a genome-scale metabolic model of Enterococcus faecium E1007, version 2.01. It holds 9 reactions and 9 genes.

reaction | equation | compartment | EC | gene rule | PMID
ASAD: aspartate-semialdehyde dehydrogenase | L-Aspartate 4-semialdehyde + NADP+ + phosphate <-> 4-Phospho-L-aspartate + H+ + NADPH | cytosol | 1.2.1.11 | 1138888.3.1826_2.peg | -
ASPK: aspartate kinase | L-aspartate + ATP <-> 4-Phospho-L-aspartate + ADP | cytosol | 2.7.2.4 | 1138888.3.1825.peg | -
CHOLSH: Choline sulfate sulfohydrolase | Choline sulfate + H2O -> Choline + H+ + sulfate | cytosol | 3.1.6.6 | OGO_RS13210 | -
GCCb: glycine cleavage complex | S-Aminomethyldihydrolipoylprotein + 5,6,7,8-Tetrahydrofolate -> Dihydrolipolprotein + 5,10-Methylenetetrahydrofolate + Ammonium | cytosol | 2.1.2.10 | OGO_RS11800 and unknown gene | -
GCCc: glycine-cleavage complex | Dihydrolipolprotein + NAD+ -> H+ + Lipoylprotein + NADH | cytosol | 1.8.1.4 | (OGO_RS11800 and unknown genes and OGO_RS11800 and unknown gene) | -
GHMT2r: Glycine Hydroxymethyltransferase, Reversible | L-serine + 5,6,7,8-Tetrahydrofolate <-> Glycine + H2O + 5,10-Methylenetetrahydrofolate | cytosol | 2.1.2.1 | 1138888.3.180.peg | -
GLYAT: glycine C-acetyltransferase | Acetyl-CoA + Glycine <-> L-2-amino-3-oxobutanoic acid + CoA | cytosol | 2.3.1.29 | 1138888.3.850_4.peg | -
PGCDr: 3-Phospho-D-glycerateNAD+ 2-oxidoreductase | 3-Phospho-D-glycerate + NAD+ <-> 3-phosphonatooxypyruvate(3-) + H+ + NADH | cytosol | 1.1.1.95 | 1138888.3.141.peg or 1138888.3.455.peg | -
THRD: L-threonine dehydrogenase | NAD+ + L-threonine -> L-2-amino-3-oxobutanoic acid + H+ + NADH | cytosol | 1.1.1.103 | 1138888.3.851.peg | -